Biosynthesis of cofactors - Python bivittatus (Burmese python)
KEGG pathway pbi01240
Organism: Python bivittatus (Burmese python) (Eukaryotes > Animals > Reptiles > Squamata)
The steps and any description are KEGG's general ones. This genome's genes are matched to them by orthology.
Class: Pathway map

## Heme biosynthesis, animals and fungi, glycine => heme (module M00868, complete in this genome)
(1) Glycine => 5-Aminolevulinate. Succinyl-CoA + Glycine <=> 5-Aminolevulinate + CoA + CO2 (R00830, EC 2.3.1.37). Catalysed by 5-aminolevulinate synthase: ALAS2 (103059716), ALAS1 (103063603).
(2) 5-Aminolevulinate => Porphobilinogen. 2 5-Aminolevulinate <=> Porphobilinogen + 2 H2O (R00036, EC 4.2.1.24). Catalysed by porphobilinogen synthase: 103050104.
(3) Porphobilinogen => Hydroxymethylbilane. 4 Porphobilinogen + H2O <=> Hydroxymethylbilane + 4 Ammonia (R00084, EC 2.5.1.61). Catalysed by hydroxymethylbilane synthase: HMBS (103060414).
(4) Hydroxymethylbilane => Uroporphyrinogen III. Hydroxymethylbilane <=> Uroporphyrinogen III + H2O (R03165, EC 4.2.1.75). Catalysed by uroporphyrinogen-III synthase: UROS (103064774).
(5) Uroporphyrinogen III => Coproporphyrinogen III. Uroporphyrinogen III <=> Coproporphyrinogen III + 4 CO2 (R03197, EC 4.1.1.37). Catalysed by uroporphyrinogen decarboxylase: UROD (103063771).
(6) Coproporphyrinogen III => Protoporphyrinogen IX. Coproporphyrinogen III + Oxygen <=> Protoporphyrinogen IX + 2 CO2 + 2 H2O (R03220, EC 1.3.3.3). Catalysed by coproporphyrinogen III oxidase: CPOX (103050922).
(7) Protoporphyrinogen IX => Protoporphyrin. Protoporphyrinogen IX + 3 Oxygen <=> Protoporphyrin + 3 Hydrogen peroxide (R03222, EC 1.3.3.4). Catalysed by protoporphyrinogen/coproporphyrinogen III oxidase: PPOX (103063413).
(8) Protoporphyrin => Heme. Protoporphyrin + Fe2+ <=> Heme + 2 H+ (R00310, EC 4.98.1.1). Catalysed by protoporphyrin/coproporphyrin ferrochelatase: FECH (103066262).

## NAD biosynthesis, tryptophan => quinolinate => NAD (module M00912, complete in this genome)
(1) L-Tryptophan => L-Formylkynurenine. L-Tryptophan + Oxygen <=> L-Formylkynurenine (R00678, EC 1.13.11.11, 1.13.11.52). Catalysed by tryptophan 2,3-dioxygenase: TDO2 (103049843); indoleamine 2,3-dioxygenase: IDO2 (103053378).
(2) L-Formylkynurenine => L-Kynurenine. L-Formylkynurenine + H2O <=> Formate + L-Kynurenine (R01959, EC 3.5.1.9). Catalysed by arylformamidase: AFMID (103064600).
(3) L-Kynurenine => 3-Hydroxy-L-kynurenine. L-Kynurenine + Oxygen + NADPH + H+ <=> 3-Hydroxy-L-kynurenine + NADP+ + H2O (R01960, EC 1.14.13.9). Catalysed by kynurenine 3-monooxygenase: KMO (103049669).
(4) 3-Hydroxy-L-kynurenine => 3-Hydroxyanthranilate. 3-Hydroxy-L-kynurenine + H2O <=> 3-Hydroxyanthranilate + L-Alanine (R02668, EC 3.7.1.3). Catalysed by kynureninase: KYNU (103055247), 103059530.
(5) 3-Hydroxyanthranilate => 2-Amino-3-carboxymuconate semialdehyde. 3-Hydroxyanthranilate + Oxygen <=> 2-Amino-3-carboxymuconate semialdehyde (R02665, EC 1.13.11.6). Catalysed by 3-hydroxyanthranilate 3,4-dioxygenase: HAAO (103049607).
(6) 2-Amino-3-carboxymuconate semialdehyde => Quinolinate. Quinolinate + H2O <=> 2-Amino-3-carboxymuconate semialdehyde (R04293). Non-enzymatic.
(7) Quinolinate => Nicotinate D-ribonucleotide. Nicotinate D-ribonucleotide + Diphosphate + CO2 <=> Quinolinate + 5-Phospho-alpha-D-ribose 1-diphosphate (R03348, EC 2.4.2.19). Catalysed by nicotinate-nucleotide pyrophosphorylase (carboxylating): QPRT (103065408).
(8) Nicotinate D-ribonucleotide => Deamino-NAD+. ATP + Nicotinate D-ribonucleotide <=> Diphosphate + Deamino-NAD+ (R03005, EC 2.7.7.1, 2.7.7.18). Catalysed by nicotinamide mononucleotide adenylyltransferase: NMNAT2 (103051489), NMNAT1 (103057707), NMNAT3 (103068056).
(9) Deamino-NAD+ => NAD+. ATP + Deamino-NAD+ + L-Glutamine + H2O <=> AMP + Diphosphate + NAD+ + L-Glutamate (R00257, EC 6.3.5.1). Catalysed by NAD+ synthase (glutamine-hydrolysing): NADSYN1 (103061746).

## Ubiquinone biosynthesis, eukaryotes, 4-hydroxybenzoate + polyprenyl-PP => ubiquinone (module M00128, complete in this genome)
(1) 4-Hydroxybenzoate + all-trans-Polyprenyl diphosphate => 4-Hydroxy-3-polyprenylbenzoate. all-trans-Polyprenyl diphosphate + 4-Hydroxybenzoate <=> 4-Hydroxy-3-polyprenylbenzoate + Diphosphate (R05000, EC 2.5.1.39). Catalysed by 4-hydroxybenzoate polyprenyltransferase: COQ2 (103051851).
(2) 4-Hydroxy-3-polyprenylbenzoate => 3,4-Dihydroxy-5-polyprenylbenzoate. 4-Hydroxy-3-polyprenylbenzoate + 2 Reduced [2Fe-2S] ferredoxin + Oxygen + 2 H+ <=> 3,4-Dihydroxy-5-polyprenylbenzoate + 2 Oxidized [2Fe-2S] ferredoxin + H2O (R08770, EC 1.14.15.45). Catalysed by 4-hydroxy-3-polyprenylbenzoate 5-hydroxylase / 2-methoxy-6-polyprenylphenol 4-hydroxylase: COQ6 (103055841).
(3) 3,4-Dihydroxy-5-polyprenylbenzoate => 3-Methoxy-4-hydroxy-5-polyprenylbenzoate. 3,4-Dihydroxy-5-polyprenylbenzoate + S-Adenosyl-L-methionine <=> 3-Methoxy-4-hydroxy-5-polyprenylbenzoate + S-Adenosyl-L-homocysteine (R08771, EC 2.1.1.114). Catalysed by polyprenyldihydroxybenzoate methyltransferase / 3-demethylubiquinol 3-O-methyltransferase: COQ3 (103065538).
(4) 3-Methoxy-4-hydroxy-5-polyprenylbenzoate => 2-Polyprenyl-6-methoxyphenol. 3-Methoxy-4-hydroxy-5-polyprenylbenzoate <=> 2-Polyprenyl-6-methoxyphenol + CO2 (R08772, EC 4.1.1.130). Catalysed by 4-hydroxy-3-methoxy-5-polyprenylbenzoate decarboxylase: COQ4 (103055059).
(5) 2-Polyprenyl-6-methoxyphenol => 2-Methoxy-6-all-trans-polyprenyl-1,4-benzoquinol. 2-Polyprenyl-6-methoxyphenol + 2 Reduced [2Fe-2S] ferredoxin + Oxygen + 2 H+ <=> 2-Methoxy-6-all-trans-polyprenyl-1,4-benzoquinol + 2 Oxidized [2Fe-2S] ferredoxin + H2O (R13426, EC 1.14.15.46). Catalysed by 4-hydroxy-3-polyprenylbenzoate 5-hydroxylase / 2-methoxy-6-polyprenylphenol 4-hydroxylase: COQ6.
(6) 2-Methoxy-6-all-trans-polyprenyl-1,4-benzoquinol => 5-Methoxy-2-methyl-3-(all-trans-polyprenyl)benzene-1,4-diol. S-Adenosyl-L-methionine + 2-Methoxy-6-all-trans-polyprenyl-1,4-benzoquinol <=> S-Adenosyl-L-homocysteine + 5-Methoxy-2-methyl-3-(all-trans-polyprenyl)benzene-1,4-diol (R09737, EC 2.1.1.201). Catalysed by 2-methoxy-6-polyprenyl-1,4-benzoquinol methylase: 103063681.
(7) 5-Methoxy-2-methyl-3-(all-trans-polyprenyl)benzene-1,4-diol => 2-Polyprenyl-3-methyl-6-methoxy-1,4-benzoquinone. Reaction R13456. No gene is listed for this step.
(8) 2-Polyprenyl-3-methyl-6-methoxy-1,4-benzoquinone => 2-Polyprenyl-3-methyl-5-hydroxy-6-methoxy-1,4-benzoquinone. 2-Polyprenyl-3-methyl-6-methoxy-1,4-benzoquinone + NADH + Oxygen <=> 2-Polyprenyl-3-methyl-5-hydroxy-6-methoxy-1,4-benzoquinone + NAD+ + H2O (R13408, EC 1.14.13.253). Catalysed by 3-demethoxyubiquinone 3-hydroxylase (NADH): COQ7 (103061387).
(9) 2-Polyprenyl-3-methyl-5-hydroxy-6-methoxy-1,4-benzoquinone => Ubiquinone. 2-Polyprenyl-3-methyl-5-hydroxy-6-methoxy-1,4-benzoquinone + S-Adenosyl-L-methionine <=> Ubiquinone + S-Adenosyl-L-homocysteine (R08781, EC 2.1.1.64). Catalysed by polyprenyldihydroxybenzoate methyltransferase / 3-demethylubiquinol 3-O-methyltransferase: COQ3.

## Ascorbate biosynthesis, animals, glucose-1P => ascorbate (module M00129, complete in this genome)
(1) D-Glucose 1-phosphate => UDP-glucose. UTP + D-Glucose 1-phosphate <=> Diphosphate + UDP-glucose (R00289, EC 2.7.7.9). Catalysed by UTP--glucose-1-phosphate uridylyltransferase: UGP2 (103058635).
(2) UDP-glucose => UDP-glucuronate. UDP-glucose + H2O + 2 NAD+ <=> UDP-glucuronate + 2 NADH + 2 H+ (R00286, EC 1.1.1.22). Catalysed by UDPglucose 6-dehydrogenase: UGDH (103054163).
(3) UDP-glucuronate => beta-D-Glucuronoside. UDP-glucuronate + ROH <=> UDP + beta-D-Glucuronoside (R01383, EC 2.4.1.17). Catalysed by glucuronosyltransferase: UGT2A2 (103057215), 103068173.
(4) beta-D-Glucuronoside => D-Glucuronate. H2O + beta-D-Glucuronoside <=> D-Glucuronate + Alcohol (R01478, EC 3.2.1.31). Catalysed by beta-glucuronidase: GUSB (103064207).
(5) D-Glucuronate => L-Gulonate. L-Gulonate + NADP+ <=> D-Glucuronate + NADPH + H+ (R01481, EC 1.1.1.2). Catalysed by alcohol dehydrogenase (NADP+): AKR1A1 (103067202).
(6) L-Gulonate => L-Gulono-1,4-lactone. L-Gulono-1,4-lactone + H2O <=> L-Gulonate (R02933, EC 3.1.1.17). Catalysed by gluconolactonase: RGN (103064686).
(7) L-Gulono-1,4-lactone => Ascorbate. L-Gulono-1,4-lactone + Oxygen <=> L-xylo-Hexulonolactone + Hydrogen peroxide (R03184, EC 1.1.3.8). Catalysed by L-gulonolactone oxidase: 103058013. Then: Ascorbate <=> L-xylo-Hexulonolactone (R00647). Non-enzymatic. Alternatively: L-Gulono-1,4-lactone + Oxygen <=> Ascorbate + Hydrogen peroxide (R10053, EC 1.1.3.8). Catalysed by L-gulonolactone oxidase: 103058013.

## Adenine ribonucleotide biosynthesis, IMP => ADP,ATP (module M00049, complete in this genome)
(1) IMP => N6-(1,2-Dicarboxyethyl)-AMP. GTP + IMP + L-Aspartate <=> GDP + Orthophosphate + N6-(1,2-Dicarboxyethyl)-AMP (R01135, EC 6.3.4.4). Catalysed by adenylosuccinate synthase: ADSS2 (103048069), 103049689, ADSS1 (103062350).
(2) N6-(1,2-Dicarboxyethyl)-AMP => AMP. N6-(1,2-Dicarboxyethyl)-AMP <=> Fumarate + AMP (R01083, EC 4.3.2.2). Catalysed by adenylosuccinate lyase: ADSL (103057790).
(3) AMP => ADP. ATP + AMP <=> 2 ADP (R00127, EC 2.7.4.3). Catalysed by adenylate kinase: AK7 (103052551), AK8 (103054800), AK4 (103059501), AK1 (103062157), 103063377, 103066589, AK2 (103066886), AK5 (103066932); adenylate kinase: AK6 (103053308); adenylate/nucleoside-diphosphate kinase: AK9 (103057116). Alternatively: Nucleoside triphosphate + AMP <=> NDP + ADP (R00333, EC 2.7.4.10). Catalysed by nucleoside-triphosphate--adenylate kinase: AK3 (103050139).
(4) ADP => ATP. ATP + NDP <=> ADP + Nucleoside triphosphate (R00331, EC 2.7.4.6). Catalysed by nucleoside-diphosphate kinase: NME4 (103055318), NME6 (103056440), 103059065, NME7 (103060958), NME3 (103064683); adenylate/nucleoside-diphosphate kinase: AK9.

## Pyrimidine ribonucleotide biosynthesis, UMP => UDP/UTP,CDP/CTP (module M00052, complete in this genome)
(1) UMP <=> UDP. ATP + UMP <=> ADP + UDP (R00158, EC 2.7.4.14). Catalysed by UMP-CMP kinase: CMPK1 (103054958); UMP-CMP kinase 2, mitochondrial: CMPK2 (103067607).
(2) UDP <=> UTP. ATP + UDP <=> ADP + UTP (R00156, EC 2.7.4.6). Catalysed by nucleoside-diphosphate kinase: NME4, NME6, 103059065, NME7, NME3; adenylate/nucleoside-diphosphate kinase: AK9.
(3) UTP => CTP. ATP + UTP + Ammonia <=> ADP + Orthophosphate + CTP (R00571, EC 6.3.4.2). Catalysed by CTP synthase: CTPS1 (103057280), CTPS2 (103065893). Alternatively: ATP + UTP + L-Glutamine + H2O <=> ADP + Orthophosphate + CTP + L-Glutamate (R00573, EC 6.3.4.2). Catalysed by CTP synthase: CTPS1, CTPS2.
(4) CTP <=> CDP. ATP + CDP <=> ADP + CTP (R00570, EC 2.7.4.6). Catalysed by nucleoside-diphosphate kinase: NME4, NME6, 103059065, NME7, NME3; adenylate/nucleoside-diphosphate kinase: AK9.

## C1-unit interconversion, eukaryotes (module M00141, complete in this genome)
(1) Tetrahydrofolate => 5,10-Methylenetetrahydrofolate. 5,10-Methylenetetrahydrofolate + Glycine + H2O <=> Tetrahydrofolate + L-Serine (R00945, EC 2.1.2.1). Catalysed by glycine hydroxymethyltransferase: SHMT2 (103058134), SHMT1 (103060209).
(2) 5,10-Methylenetetrahydrofolate <=> 5,10-Methenyltetrahydrofolate. 5,10-Methylenetetrahydrofolate + NADP+ <=> 5,10-Methenyltetrahydrofolate + NADPH (R01220, EC 1.5.1.5). Catalysed by methylenetetrahydrofolate dehydrogenase (NADP+) / methenyltetrahydrofolate cyclohydrolase / formyltetrahydrofolate synthetase: MTHFD1 (103058437). Alternatively: 5,10-Methylenetetrahydrofolate + NAD+ <=> 5,10-Methenyltetrahydrofolate + NADH (R01218, EC 1.5.1.15). Catalysed by methylenetetrahydrofolate dehydrogenase(NAD+) / 5,10-methenyltetrahydrofolate cyclohydrolase: MTHFD2 (103051980), MTHFD2L (103060626).
(3) 5,10-Methenyltetrahydrofolate <=> 10-Formyltetrahydrofolate. 5,10-Methenyltetrahydrofolate + H2O <=> 10-Formyltetrahydrofolate + H+ (R01655, EC 3.5.4.9). Catalysed by methylenetetrahydrofolate dehydrogenase (NADP+) / methenyltetrahydrofolate cyclohydrolase / formyltetrahydrofolate synthetase: MTHFD1; methylenetetrahydrofolate dehydrogenase(NAD+) / 5,10-methenyltetrahydrofolate cyclohydrolase: MTHFD2, MTHFD2L.
(4) 10-Formyltetrahydrofolate => Tetrahydrofolate. Tetrahydrofolate + Formate + ATP <=> ADP + Orthophosphate + 10-Formyltetrahydrofolate (R00943, EC 6.3.4.3). Catalysed by methylenetetrahydrofolate dehydrogenase (NADP+) / methenyltetrahydrofolate cyclohydrolase / formyltetrahydrofolate synthetase: MTHFD1; monofunctional C1-tetrahydrofolate synthase, mitochondrial: MTHFD1L (103057636).

## Molybdenum cofactor biosynthesis, GTP => molybdenum cofactor (module M00880, complete in this genome)
(1) GTP => (8S)-3',8-Cyclo-7,8-dihydroguanosine 5'-triphosphate. GTP + S-Adenosyl-L-methionine + Reduced acceptor <=> (8S)-3',8-Cyclo-7,8-dihydroguanosine 5'-triphosphate + 5'-Deoxyadenosine + L-Methionine + Acceptor (R09394, EC 4.1.99.22). Catalysed by GTP 3',8-cyclase / cyclic pyranopterin monophosphate synthase: 103064304, MOCS1 (103064866).
(2) (8S)-3',8-Cyclo-7,8-dihydroguanosine 5'-triphosphate => Precursor Z. (8S)-3',8-Cyclo-7,8-dihydroguanosine 5'-triphosphate + H2O <=> Precursor Z + Diphosphate (R11372, EC 4.6.1.17). Catalysed by GTP 3',8-cyclase / cyclic pyranopterin monophosphate synthase: 103064304, MOCS1.
(3) Precursor Z => Molybdopterin. Precursor Z + 2 Thiocarboxy-[sulfur-carrier protein] <=> Molybdopterin + 2 Sulfur-carrier protein (R09395, EC 2.8.1.12). Catalysed by molybdopterin synthase catalytic subunit: 103048154.
(4) Molybdopterin => Adenylated molybdopterin. ATP + Molybdopterin <=> Diphosphate + Adenylated molybdopterin (R09726, EC 2.7.7.75). Catalysed by gephyrin: GPHN (103059249).
(5) Adenylated molybdopterin => Molybdoenzyme molybdenum cofactor. Adenylated molybdopterin + Molybdate <=> Molybdoenzyme molybdenum cofactor + AMP + H2O (R09735, EC 2.10.1.1). Catalysed by gephyrin: GPHN.

## Glutathione biosynthesis, glutamate => glutathione (module M00118, complete in this genome)
(1) L-Glutamate => gamma-L-Glutamyl-L-cysteine. ATP + L-Glutamate + L-Cysteine <=> ADP + Orthophosphate + gamma-L-Glutamyl-L-cysteine (R00894, EC 6.3.2.2). Catalysed by glutamate---cysteine ligase catalytic subunit: GCLC (103059842); glutamate---cysteine ligase regulatory subunit: GCLM (103059240).
(2) gamma-L-Glutamyl-L-cysteine => Glutathione. ATP + gamma-L-Glutamyl-L-cysteine + Glycine <=> ADP + Orthophosphate + Glutathione (R00497, EC 6.3.2.3). Catalysed by glutathione synthase: GSS (103048807).

## De novo pyrimidine biosynthesis, glutamine (+ PRPP) => UMP (module M00051, partly present)
(1) L-Glutamine => Carbamoyl phosphate. 2 ATP + L-Glutamine + HCO3- + H2O <=> 2 ADP + Orthophosphate + L-Glutamate + Carbamoyl phosphate (R00575, EC 6.3.5.5). Catalysed by carbamoyl-phosphate synthase / aspartate carbamoyltransferase / dihydroorotase: CAD (103060670).
(2) Carbamoyl phosphate => N-Carbamoyl-L-aspartate. Carbamoyl phosphate + L-Aspartate <=> Orthophosphate + N-Carbamoyl-L-aspartate (R01397, EC 2.1.3.2). Catalysed by carbamoyl-phosphate synthase / aspartate carbamoyltransferase / dihydroorotase: CAD.
(3) N-Carbamoyl-L-aspartate => (S)-Dihydroorotate. (S)-Dihydroorotate + H2O <=> N-Carbamoyl-L-aspartate (R01993, EC 3.5.2.3). Catalysed by carbamoyl-phosphate synthase / aspartate carbamoyltransferase / dihydroorotase: CAD.
(4) (S)-Dihydroorotate => Orotate. (S)-Dihydroorotate + Quinone <=> Orotate + Hydroquinone (R01868, EC 1.3.5.2). Catalysed by dihydroorotate dehydrogenase: DHODH (103065489).
(5) Orotate + 5-Phospho-alpha-D-ribose 1-diphosphate => Orotidine 5'-phosphate. Orotidine 5'-phosphate + Diphosphate <=> Orotate + 5-Phospho-alpha-D-ribose 1-diphosphate (R01870, EC 2.4.2.10). Catalysed by uridine monophosphate synthetase: UMPS (103054247).
(6) Orotidine 5'-phosphate => UMP. Orotidine 5'-phosphate <=> UMP + CO2 (R00965, EC 4.1.1.23). Catalysed by uridine monophosphate synthetase: UMPS.

## Heme biosynthesis, bacteria, glutamyl-tRNA => coproporphyrin III => heme (module M00926, partly present)
(1) L-Glutamyl-tRNA(Glu) => (S)-4-Amino-5-oxopentanoate. Reaction R04109. No gene is listed for this step.
(2) (S)-4-Amino-5-oxopentanoate => 5-Aminolevulinate. Reaction R02272. No gene is listed for this step.
(3) 5-Aminolevulinate => Porphobilinogen. Reaction R00036 (103050104), as in step 2 of module M00868.
(4) Porphobilinogen => Hydroxymethylbilane. Reaction R00084 (HMBS), as in step 3 of module M00868.
(5) Hydroxymethylbilane => Uroporphyrinogen III. Reaction R03165 (UROS), as in step 4 of module M00868.
(6) Uroporphyrinogen III => Coproporphyrinogen III. Reaction R03197 (UROD), as in step 5 of module M00868.
(7) Coproporphyrinogen III => Coproporphyrin III. Coproporphyrinogen III + 3 Oxygen <=> Coproporphyrin III + 3 Hydrogen peroxide (R04178, EC 1.3.3.15). Catalysed by protoporphyrinogen/coproporphyrinogen III oxidase: PPOX.
(8) Coproporphyrin III => Fe-coproporphyrin III. Fe-coproporphyrin III + 2 H+ <=> Coproporphyrin III + Fe2+ (R11329, EC 4.99.1.9). Catalysed by protoporphyrin/coproporphyrin ferrochelatase: FECH.
(9) Fe-coproporphyrin III => Heme. Reaction R11522. No gene is listed for this step.

## NAD biosynthesis, aspartate => quinolinate => NAD (module M00115, partly present)
(1) L-Aspartate => Iminoaspartate. L-Aspartate + NAD+ <=> Iminoaspartate + NADH + H+ (R07410, EC 1.4.1.21). Catalysed by aspartate dehydrogenase: ASPDH (103054992). Alternatively: L-Aspartate + NADP+ <=> Iminoaspartate + NADPH + H+ (R07407, EC 1.4.1.21). Catalysed by aspartate dehydrogenase: ASPDH.
(2) Iminoaspartate => Quinolinate. Reaction R04292. No gene is listed for this step.
(3) Quinolinate => Nicotinate D-ribonucleotide. Reaction R03348 (QPRT), as in step 7 of module M00912.
(4) Nicotinate D-ribonucleotide => Deamino-NAD+. Reaction R03005 (NMNAT2, NMNAT1, NMNAT3), as in step 8 of module M00912.
(5) Deamino-NAD+ => NAD+. Reaction R00257 (NADSYN1), as in step 9 of module M00912.

## Lipoic acid biosynthesis, plants and bacteria, octanoyl-ACP => dihydrolipoyl-E2/H (module M00881, partly present)
(1) Octanoyl-[acp] => [Lipoyl-carrier protein E2]-N6-octanoyl-L-lysine. Octanoyl-[acp] + Lipoyl-carrier protein E2 <=> [Lipoyl-carrier protein E2]-N6-octanoyl-L-lysine + Acyl-carrier protein (R12427, EC 2.3.1.181). Catalysed by lipoyltransferase 1: LIPT1 (103050951).
(2) [Lipoyl-carrier protein E2]-N6-octanoyl-L-lysine => Enzyme N6-(dihydrolipoyl)lysine. [Lipoyl-carrier protein E2]-N6-octanoyl-L-lysine + [Fe-S] cluster scaffold protein carrying a [4Fe-4S]2+ cluster + 2 S-Adenosyl-L-methionine + 2 Reduced [2Fe-2S] ferredoxin + 8 H+ <=> Enzyme N6-(dihydrolipoyl)lysine + [Fe-S] cluster scaffold protein + 2 Hydrogen sulfide + 4 Fe2+ + 2 L-Methionine + 2 5'-Deoxyadenosine + 2 Oxidized [2Fe-2S] ferredoxin (R12423, EC 2.8.1.8). Catalysed by lipoyl synthase: LIAS (103053766).
(3) From the substrate of step 1: Octanoyl-[acp] => [Glycine cleavage system H]-N6-octanoyl-L-lysine. Reaction R12428. No gene is listed for this step.
(4) [Glycine cleavage system H]-N6-octanoyl-L-lysine => Dihydrolipoylprotein. [Glycine cleavage system H]-N6-octanoyl-L-lysine + [Fe-S] cluster scaffold protein carrying a [4Fe-4S]2+ cluster + 2 S-Adenosyl-L-methionine + 2 Reduced [2Fe-2S] ferredoxin + 8 H+ <=> Dihydrolipoylprotein + [Fe-S] cluster scaffold protein + 2 Hydrogen sulfide + 4 Fe2+ + 2 L-Methionine + 2 5'-Deoxyadenosine + 2 Oxidized [2Fe-2S] ferredoxin (R12424, EC 2.8.1.8). Catalysed by lipoyl synthase: LIAS.

## Further reactions
* L-Glutamate => L-Glutamyl-tRNA(Glu). tRNA(Glu) + L-Glutamate + ATP <=> L-Glutamyl-tRNA(Glu) + Diphosphate + AMP (R05578, EC 6.1.1.17). Catalysed by glutamyl-tRNA synthetase: EARS2 (103059434); bifunctional glutamyl/prolyl-tRNA synthetase: EPRS1 (103056731).
* Malonyl-[acp] methyl ester => 3-Ketoglutaryl-[acp] methyl ester. Malonyl-[acp] methyl ester + Malonyl-[acyl-carrier protein] <=> 3-Ketoglutaryl-[acp] methyl ester + CO2 + Acyl-carrier protein (R10115, EC 2.3.1.179). Catalysed by 3-oxoacyl-[acyl-carrier-protein] synthase II: OXSM (103064523).
* Glutaryl-[acp] methyl ester => 3-Ketopimeloyl-[acp] methyl ester. Glutaryl-[acp] methyl ester + Malonyl-[acyl-carrier protein] <=> 3-Ketopimeloyl-[acp] methyl ester + CO2 + Acyl-carrier protein (R10119, EC 2.3.1.179). Catalysed by 3-oxoacyl-[acyl-carrier-protein] synthase II: OXSM.
* Riboflavin => FMN. ATP + Riboflavin <=> ADP + FMN (R00549, EC 2.7.1.26). Catalysed by riboflavin kinase: RFK (103067809).
* FMN => FAD. ATP + FMN <=> Diphosphate + FAD (R00161, EC 2.7.7.2). Catalysed by FAD synthetase: FLAD1 (103059202).
* 5-Methoxy-2-methyl-3-(all-trans-polyprenyl)benzene-1,4-diol => 3-Demethylubiquinol. 5-Methoxy-2-methyl-3-(all-trans-polyprenyl)benzene-1,4-diol + Reduced acceptor + Oxygen <=> 3-Demethylubiquinol + Acceptor + H2O (R12067, EC 1.14.99.60). Catalysed by 3-demethoxyubiquinol 3-hydroxylase: COQ7.
* Cob(II)yrinate a,c diamide => Adenosyl cobyrinate a,c diamide. 2 ATP + 2 Cob(II)yrinate a,c diamide + [Reduced NADPH---hemoprotein reductase] <=> 2 Triphosphate + 2 Adenosyl cobyrinate a,c diamide + [Oxidized NADPH---hemoprotein reductase] (R12184, EC 2.5.1.17). Catalysed by cob(I)alamin adenosyltransferase: MMAB (103059605).
* D-Fructose 6-phosphate => D-Mannose 6-phosphate. D-Mannose 6-phosphate <=> D-Fructose 6-phosphate (R00772, EC 5.3.1.8). Catalysed by mannose-6-phosphate isomerase: MPI (103063604).
* D-Mannose 6-phosphate <=> D-Mannose 1-phosphate (R01818, EC 5.4.2.8). Catalysed by phosphomannomutase: PMM2 (103049259), PMM1 (103063015).
* D-Mannose 1-phosphate => GDP-mannose. GTP + D-Mannose 1-phosphate <=> Diphosphate + GDP-mannose (R00885, EC 2.7.7.13). Catalysed by mannose-1-phosphate guanylyltransferase: GMPPA (103048967), GMPPB (103064998).
* Dihydropteroate => Dihydrofolate. ATP + Dihydropteroate + L-Glutamate <=> ADP + Orthophosphate + Dihydrofolate (R02237, EC 6.3.2.17). Catalysed by folylpolyglutamate synthase: FPGS (103064775).
* Dihydrofolate <=> Tetrahydrofolate. Tetrahydrofolate + NAD+ <=> Dihydrofolate + NADH + H+ (R00936, EC 1.5.1.3). Catalysed by dihydrofolate reductase: DHFR (103064396).
* Dihydrofolate <=> Tetrahydrofolate. Tetrahydrofolate + NADP+ <=> Dihydrofolate + NADPH + H+ (R00939, EC 1.5.1.3). Catalysed by dihydrofolate reductase: DHFR.
* 2-Oxo-3-hydroxy-4-phosphobutanoate <=> O-Phospho-4-hydroxy-L-threonine. O-Phospho-4-hydroxy-L-threonine + 2-Oxoglutarate <=> 2-Oxo-3-hydroxy-4-phosphobutanoate + L-Glutamate (R05085, EC 2.6.1.52). Catalysed by phosphoserine aminotransferase: PSAT1 (103053711).
* Pyridoxine phosphate => Pyridoxal phosphate. Pyridoxine phosphate + Oxygen <=> Hydrogen peroxide + Pyridoxal phosphate (R00278, EC 1.4.3.5). Catalysed by pyridoxamine 5'-phosphate oxidase: PNPO (103067125).
* (R)-4'-Phosphopantothenoyl-L-cysteine => Pantetheine 4'-phosphate. (R)-4'-Phosphopantothenoyl-L-cysteine <=> Pantetheine 4'-phosphate + CO2 (R03269, EC 4.1.1.36). Catalysed by phosphopantothenoylcysteine decarboxylase: PPCDC (103053149).
* Pantetheine 4'-phosphate => Dephospho-CoA. ATP + Pantetheine 4'-phosphate <=> Diphosphate + Dephospho-CoA (R03035, EC 2.7.7.3). Catalysed by phosphopantetheine adenylyltransferase / dephospho-CoA kinase: COASY (103048219).
* Thiamin monophosphate => Thiamine. Thiamin monophosphate + H2O <=> Thiamine + Orthophosphate (R02135, EC 3.1.3.1). Catalysed by alkaline phosphatase: ALPL (103054288), 103054965, 112540691.
* Thiamine => Thiamin diphosphate. ATP + Thiamine <=> AMP + Thiamin diphosphate (R00619, EC 2.7.6.2). Catalysed by thiamine pyrophosphokinase: TPK1 (103055709).
* L-Valine <=> 3-Methyl-2-oxobutanoic acid. L-Valine + 2-Oxoglutarate <=> 3-Methyl-2-oxobutanoic acid + L-Glutamate (R01214, EC 2.6.1.42). Catalysed by branched-chain amino acid aminotransferase: BCAT2 (103063619), BCAT1 (103064150).
* Pantothenate => D-4'-Phosphopantothenate. ATP + Pantothenate <=> ADP + D-4'-Phosphopantothenate (R03018, EC 2.7.1.33). Catalysed by type II pantothenate kinase: 103055938, PANK2 (103057938), PANK1 (103061454).
* Dephospho-CoA => CoA. ATP + Dephospho-CoA <=> ADP + CoA (R00130, EC 2.7.1.24). Catalysed by phosphopantetheine adenylyltransferase / dephospho-CoA kinase: COASY.
* 3-Aminopropanal => beta-Alanine. 3-Aminopropanal + NAD+ + H2O <=> beta-Alanine + NADH + H+ (R00904, EC 1.2.1.3). Catalysed by aldehyde dehydrogenase (NAD+): ALDH2 (103051894), ALDH16A1 (103055918), ALDH3A2 (103061734).
* Dihydrolipoylprotein => Enzyme N6-(dihydrolipoyl)lysine. Dihydrolipoylprotein + Lipoyl-carrier protein E2 <=> Glycine cleavage system H + Enzyme N6-(dihydrolipoyl)lysine (R12432, EC 2.3.1.204). Catalysed by lipoyltransferase 1: LIPT1.
* 7,8-Dihydroneopterin 3'-triphosphate => 7,8-Dihydroneopterin. 7,8-Dihydroneopterin 3'-triphosphate + 3 H2O <=> 7,8-Dihydroneopterin + 3 Orthophosphate (R04620, EC 3.1.3.1). Catalysed by alkaline phosphatase: ALPL, 103054965, 112540691.
* Phylloquinol => Vitamin K1 epoxide. Gla protein + Vitamin K1 epoxide + H2O <=> Gla protein precursor + Phylloquinol + CO2 + Oxygen (R05144, EC 4.1.1.90). Catalysed by vitamin K-dependent gamma-carboxylase: GGCX (103064362).
* Vitamin K1 epoxide => Phylloquinone. Phylloquinone + Oxidized dithiothreitol + H2O <=> Vitamin K1 epoxide + Dithiothreitol (R03511, EC 1.17.4.4). Catalysed by vitamin-K-epoxide reductase (warfarin-sensitive): VKORC1 (103052312), VKORC1L1 (103064445).
* Phylloquinone => Phylloquinol. Phylloquinone + NADH + H+ <=> Phylloquinol + NAD+ (R03816, EC 1.6.5.2). Catalysed by NAD(P)H dehydrogenase (quinone): NQO1 (103054380).
* Heme => Heme O. Heme + H2O + trans,trans-Farnesyl diphosphate <=> Heme O + Diphosphate (R07411, EC 2.5.1.141). Catalysed by heme o synthase: COX10 (103051861).
* Heme O => Heme A. Heme O + H2O + 2 Acceptor <=> Heme A + 2 Reduced acceptor (R07412, EC 1.17.99.9). Catalysed by heme a synthase: COX15 (103054482).
* GTP => 7,8-Dihydroneopterin 3'-triphosphate. GTP + H2O <=> 7,8-Dihydroneopterin 3'-triphosphate + Formate (R00424, EC 3.5.4.16). Catalysed by GTP cyclohydrolase IA: GCH1 (103048378), 103050242.
* 7,8-Dihydroneopterin 3'-triphosphate => 6-Pyruvoyltetrahydropterin. 7,8-Dihydroneopterin 3'-triphosphate <=> 6-Pyruvoyltetrahydropterin + Triphosphate (R04286, EC 4.2.3.12). Catalysed by 6-pyruvoyltetrahydropterin/6-carboxytetrahydropterin synthase: PTS (103053109), 103053343.
* 6-Pyruvoyltetrahydropterin => Tetrahydrobiopterin. Tetrahydrobiopterin + 2 NADP+ <=> 6-Pyruvoyltetrahydropterin + 2 NADPH + 2 H+ (R08208, EC 1.1.1.153). Catalysed by sepiapterin reductase: SPR (103063512).
* Menaquinol => 2,3-Epoxymenaquinone. 2,3-Epoxymenaquinone + Gla protein + H2O <=> Menaquinol + Gla protein precursor + CO2 + Oxygen (R09991, EC 4.1.1.90). Catalysed by vitamin K-dependent gamma-carboxylase: GGCX.
* 2,3-Epoxymenaquinone => Menaquinone. 2,3-Epoxymenaquinone + Dithiothreitol <=> Menaquinone + Oxidized dithiothreitol + H2O (R09992, EC 1.17.4.4). Catalysed by vitamin-K-epoxide reductase (warfarin-sensitive): VKORC1, VKORC1L1.
* Menaquinone => Menaquinol. Menaquinone + H+ + NADH <=> Menaquinol + NAD+ (R02964, EC 1.6.5.2). Catalysed by NAD(P)H dehydrogenase (quinone): NQO1.
* NAD+ => NADP+. ATP + NAD+ <=> ADP + NADP+ (R00104, EC 2.7.1.23). Catalysed by NAD+ kinase: NADK (103056517), NADK2 (103065618).
* Dihydrofolate <=> Folate. Dihydrofolate + NAD+ <=> Folate + NADH + H+ (R02235, EC 1.5.1.3). Catalysed by dihydrofolate reductase: DHFR.
* Folate => Tetrahydrofolate. Tetrahydrofolate + 2 NAD+ <=> Folate + 2 NADH + 2 H+ (R00937, EC 1.5.1.3). Catalysed by dihydrofolate reductase: DHFR.
* Tetrahydrofolate <=> THF-L-glutamate. ATP + Tetrahydrofolate + L-Glutamate <=> ADP + Orthophosphate + THF-L-glutamate (R00942, EC 6.3.2.17). Catalysed by folylpolyglutamate synthase: FPGS.
* Folate => Tetrahydrofolate. Tetrahydrofolate + 2 NADP+ <=> Folate + 2 NADPH + 2 H+ (R00940, EC 1.5.1.3). Catalysed by dihydrofolate reductase: DHFR.
* Dihydrofolate <=> Folate. Dihydrofolate + NADP+ <=> Folate + NADPH + H+ (R02236, EC 1.5.1.3). Catalysed by dihydrofolate reductase: DHFR.
* Enzyme N6-(dihydrolipoyl)lysine <=> Enzyme N6-(lipoyl)lysine. Enzyme N6-(dihydrolipoyl)lysine + NAD+ <=> Enzyme N6-(lipoyl)lysine + NADH + H+ (R07618, EC 1.8.1.4). Catalysed by dihydrolipoyl dehydrogenase: DLD (103060849).
* Pyridoxal <=> Pyridoxal phosphate. Pyridoxal phosphate + H2O <=> Pyridoxal + Orthophosphate (R00173, EC 3.1.3.74). Catalysed by pyridoxal phosphate phosphatase PHOSPHO2: PHOSPHO2 (103059635).
* Pyridoxal <=> Pyridoxal phosphate. ATP + Pyridoxal <=> ADP + Pyridoxal phosphate (R00174, EC 2.7.1.35). Catalysed by pyridoxine kinase: PDXK (103048993).
* L-Methionine => S-Adenosyl-L-methionine. Orthophosphate + Diphosphate + S-Adenosyl-L-methionine <=> ATP + L-Methionine + H2O (R00177, EC 2.5.1.6). Catalysed by S-adenosylmethionine synthetase: MAT2A (103051267), MAT2B (103055471), MAT1A (103058760).
* Nicotinate => Nicotinate D-ribonucleotide. Nicotinate D-ribonucleotide + Diphosphate + ADP + Orthophosphate <=> Nicotinate + 5-Phospho-alpha-D-ribose 1-diphosphate + ATP + H2O + H+ (R01724, EC 6.3.4.21). Catalysed by nicotinate phosphoribosyltransferase: NAPRT (103064416).
* Cob(I)alamin => Cobamide coenzyme. ATP + Cob(I)alamin <=> Triphosphate + Cobamide coenzyme (R01492, EC 2.5.1.17). Catalysed by cob(I)alamin adenosyltransferase: MMAB.
* Pyridoxine <=> Pyridoxine phosphate. ATP + Pyridoxine <=> ADP + Pyridoxine phosphate (R01909, EC 2.7.1.35). Catalysed by pyridoxine kinase: PDXK.
* Pyridoxine <=> Pyridoxine phosphate. Pyridoxine + Orthophosphate <=> Pyridoxine phosphate + H2O (R01911, EC 3.1.3.74). Catalysed by pyridoxal phosphate phosphatase PHOSPHO2: PHOSPHO2.
* Retinol <=> Retinal. Retinol + NAD+ <=> Retinal + NADH + H+ (R02124, EC 1.1.1.105). Catalysed by 17beta-estradiol 17-dehydrogenase / all-trans-retinol dehydrogenase (NAD+) / 3alpha(17beta)-hydroxysteroid dehydrogenase (NAD+): 103063622; all-trans-retinol dehydrogenase (NAD+): SDR16C5 (103063029).
* 3-(4-Hydroxyphenyl)pyruvate => Homogentisate. 3-(4-Hydroxyphenyl)pyruvate + Oxygen <=> Homogentisate + CO2 (R02521, EC 1.13.11.27). Catalysed by 4-hydroxyphenylpyruvate dioxygenase: HPD (103060767).
* L-Cysteine => [Enzyme]-S-sulfanylcysteine. [Enzyme]-cysteine + L-Cysteine <=> [Enzyme]-S-sulfanylcysteine + L-Alanine (R07460, EC 2.8.1.7). Catalysed by cysteine desulfurase: NFS1 (103066871).
* Retinol <=> Retinal. Retinol + NADP+ <=> Retinal + NADPH + H+ (R08379, EC 1.1.1.300). Catalysed by short-chain dehydrogenase/reductase 3: DHRS3 (103054360); retinol dehydrogenase 12: 103055029.
* 7,8-Dihydrobiopterin => Tetrahydrobiopterin. Tetrahydrobiopterin + NADP+ <=> 7,8-Dihydrobiopterin + NADPH + H+ (R11765, EC 1.5.1.3). Catalysed by dihydrofolate reductase: DHFR.
* THF-polyglutamate <=> THF-polyglutamate. ATP + THF-polyglutamate(n) + L-Glutamate <=> ADP + Orthophosphate + THF-polyglutamate(n+1) (R04241, EC 6.3.2.17). Catalysed by folylpolyglutamate synthase: FPGS.
* THF-polyglutamate => Tetrahydrofolate. THF-polyglutamate + (n-1) H2O <=> Tetrahydrofolate + (n-1) L-Glutamate (R04242, EC 3.4.19.9). Catalysed by gamma-glutamyl hydrolase: GGH (103066894).

## Modules complete in this genome
* Ubiquinone biosynthesis, eukaryotes, 4-hydroxybenzoate + polyprenyl-PP => ubiquinone (M00128)
* Ascorbate biosynthesis, animals, glucose-1P => ascorbate (M00129)
* Adenine ribonucleotide biosynthesis, IMP => ADP,ATP (M00049)
* Pyrimidine ribonucleotide biosynthesis, UMP => UDP/UTP,CDP/CTP (M00052)
* C1-unit interconversion, eukaryotes (M00141)
* Glutathione biosynthesis, glutamate => glutathione (M00118)
* Heme biosynthesis, animals and fungi, glycine => heme (M00868)
* Tetrahydrobiopterin biosynthesis, GTP => BH4 (M00842)
* Molybdenum cofactor biosynthesis, GTP => molybdenum cofactor (M00880)
* NAD biosynthesis, tryptophan => quinolinate => NAD (M00912)
